Organism: Bos taurus
Category: Metabolic
Propagated by homology from PW040853

Description:
A triglyceride (TG, triacylglycerol, TAG, or triacylglyceride) is an ester derived from glycerol and three fatty acids. Triglycerides are the main constituents of body fat in humans and other animals, as well as vegetable fat. They are also present in the blood to enable the bidirectional transference of adipose fat and blood glucose from the liver, and are a major component of human skin oils (Wikipedia). De novo biosynthesis of triglycerides is also known as the phosphatidic acid pathway, and it is mainly associated with the liver and adipose tissue. All membrane-localized enzymes are coloured dark green in the image. First, dihydroxyacetone phosphate (or glycerone phosphate) from glycolysis is used by the cytosolic enzyme glycerol-3-phosphate dehydrogenase [NAD(+)] to synthesize sn-glycerol 3-phosphate. Second, the mitochondrial outer membrane enzyme glycerol-3-phosphate acyltransferase esterifies an acyl-group to the sn-1 position of sn-glycerol 3-phosphate to form 1-acyl-sn-glycerol 3-phosphate (lysophosphatidic acid or LPA). The next three steps are localized to the endoplasmic reticulum membrane. The enzyme 1-acyl-sn-glycerol-3-phosphate acyltransferase converts LPA into phosphatidic acid (1,2-diacyl-sn-glycerol 3-phosphate) by esterifying an acyl-group to the sn-2 position of the glycerol backbone. Next, magnesium-dependent phosphatidate phosphatase catalyzes the conversion of phosphatidic acid into diacylglycerol. Last, the enzyme diacylglycerol O-acyltransferase synthesizes triacylglycerol from diacylglycerol and a fatty acyl-CoA.

Proteins:
Glycerol-3-phosphate dehydrogenase [NAD(+)], cytoplasmic (GPD1, Q5EA88); Dihydroxyacetone phosphate acyltransferase (GNPAT, A4IF87); Lipin 1 (LPIN1, E1BPE8); Diacylglycerol O-acyltransferase 1 (DGAT1, Q8MK44); 1-acyl-sn-glycerol-3-phosphate acyltransferase alpha (AGPAT1, Q95JH2)

Metabolites:
Coenzyme A; DG(i-20:0/14:0/0:0); Dihydroxyacetone phosphate; Glycerol 3-phosphate; Hydrogen Ion; Isoeicosanoyl-CoA; Isononadecanoyl-CoA; LPA(i-20:0/0:0); NAD; NADH; PA(i-20:0/14:0); Phosphate; TG(i-20:0/14:0/i-19:0); Tetradecanoyl-CoA; Water

Reactions:
1. NADH + Dihydroxyacetone phosphate + Hydrogen Ion => NAD + Glycerol 3-phosphate; catalysed by Glycerol-3-phosphate dehydrogenase [NAD(+)], cytoplasmic (GPD1)
2. Isoeicosanoyl-CoA + Glycerol 3-phosphate => Coenzyme A + LPA(i-20:0/0:0); catalysed by Dihydroxyacetone phosphate acyltransferase (GNPAT)
3. Transport: LPA(i-20:0/0:0) [Mitochondrial Outer Membrane] => LPA(i-20:0/0:0) [Endoplasmic Reticulum Membrane]
4. LPA(i-20:0/0:0) + Tetradecanoyl-CoA => Coenzyme A + PA(i-20:0/14:0); catalysed by 1-acyl-sn-glycerol-3-phosphate acyltransferase alpha (AGPAT1)
5. Water + PA(i-20:0/14:0) => DG(i-20:0/14:0/0:0) + Phosphate; catalysed by Lipin 1 (LPIN1)
6. DG(i-20:0/14:0/0:0) + Isononadecanoyl-CoA => Coenzyme A + TG(i-20:0/14:0/i-19:0); catalysed by Diacylglycerol O-acyltransferase 1 (DGAT1)

Linked pathways:
Glycolysis via Dihydroxyacetone phosphate

References:
PMID 8944226

Pathway: De Novo Triacylglycerol Biosynthesis TG(i-20:0/14:0/i-19:0) (SMP0111068, PW112111)